Model Exported from COBRA Toolbox (emilpaulitz/PCM): porphyrin and chlorophyll metabolism
Organism: an organism or community that the file does not name
29 reactions and 31 genes.

1. chlorophyllide-a:NADP+ oxidoreductase, EC 1.3.1.75
   NADPH + Divinyl chlorophyllide a <=> NADP+ + H+, proton + Chlorophyllide a  (chloroplast)

2. Chlorophyllide-a:NADP+ 7,8-oxidoreductase, EC 1.3.1.33
   NADP+ + Chlorophyllide a <=> NADPH + H+, proton + Protochlorophyllide  (chloroplast)
   Genes: LOC117838347 or LOC117849439

3. L-glutamate-semialdehyde: NADP+ oxidoreductase(L-glutamyl-tRNA(Glu)-forming), EC 1.2.1.70
   NADPH + H+, proton + L-Glutamyl-tRNA(Glu) <=> NADP+ + tRNA(Glu) + S-4-Amino-5-oxopentanoate  (chloroplast)
   Genes: LOC117838070

4. (S)-4-Amino-5-oxopentanoate 4,5-aminomutase, EC 5.4.3.8
   S-4-Amino-5-oxopentanoate => 5-Aminolevulinate  (chloroplast)
   Genes: LOC117847001 or lcl_NC_048265.1_prot_XP_034584024.1_2192

5. porphobilinogen synthase, EC 4.2.1.24
   2 5-Aminolevulinate => 2 H2O, water + H+, proton + Porphobilinogen  (chloroplast)
   Genes: LOC117852193 or lcl_NC_048266.1_prot_XP_034590070.1_2990
   KEGG R00036

6. uroporphyrinogen I synthetase d0, EC 2.5.1.61
   H2O, water + 4 Porphobilinogen => 4 Ammonia + Hydroxymethylbilane  (chloroplast)
   Genes: LOC117848872
   KEGG R00084

7. URO-synthase_d0, EC 4.2.1.75
   Hydroxymethylbilane <=> H2O, water + Uroporphyrinogen_III  (chloroplast)
   Genes: LOC117840093 or LOC117840410
   KEGG R03165

8. Mg-protoporphyrin IX magnesio-lyase d0, EC 6.6.1.1
   H2O, water + Adenosine 5-triphosphate + Magnesium_cation + Protoporphyrin <=> Adenosine 5-diphosphate + Orthophosphate + 3 H+, proton + Magnesium_protoporphyrin  (chloroplast)
   Genes: (lcl_NC_048271.1_prot_XP_034574691.1_439 and (lcl_NC_048269.1_prot_XP_034605314.1_3490 or lcl_NC_048269.1_prot_XP_034605315.1_3489) and lcl_NC_048269.1_prot_XP_034603673.1_2595) or (lcl_NC_048271.1_prot_XP_034574691.1_439 and lcl_NC_048269.1_prot_XP_034603673.1_2595 and (lcl_NC_048269.1_prot_XP_034605314.1_3490 or lcl_NC_048269.1_prot_XP_034605315.1_3489))
   KEGG R03877

9. chlorophyllide-a:NADP+ 7,8-oxidoreductase, EC 1.3.1.33
   NADP+ + Divinyl chlorophyllide a <=> NADPH + 3 H+, proton + Divinylprotochlorophyllide  (chloroplast)
   Genes: LOC117838347 or LOC117849439

10. chlorophyllide-a,NADPH:oxygen 7(1)-oxidoreductase (hydroxylating), EC 1.14.13.122
   NADPH + O2, oxygen + H+, proton + Chlorophyllide a => H2O, water + NADP+ + 7(1)-Hydroxychlorophyllide_a  (chloroplast)
   Genes: LOC117857915

11. 7-hydroxymethyl chlorophyll a reductase, EC 1.17.7.2
   2 H+, proton + 2 Reduced ferredoxin + 7(1)-Hydroxychlorophyll_a <=> H2O, water + 2 Oxidized ferredoxin + [PR010401] Chlorophyll_a  (chloroplast)
   Genes: LOC117860328 or lcl_NC_048268.1_prot_XP_034599490.1_1631
   KEGG R09071

12. Fe(II):oxygen oxidoreductase;, EC 1.16.3.1
   O2, oxygen + 4 H+, proton + 4 Fe2+ <=> 2 H2O, water + 4 Fe3+  (chloroplast)
   Genes: LOC117833202 or LOC117865720

13. chlorophyll synthase, EC 2.5.1.62
   H+, proton + Chlorophyllide a + [PR010401] Phytyl_diphosphate <=> Diphosphate, Pyrophosphate + [PR010401] Chlorophyll_a  (chloroplast)
   Genes: lcl_NC_048267.1_prot_XP_034595302.1_5319
   KEGG R06284

14. chlorophyll synthase, EC 2.5.1.62
   2 H+, proton + [PR010401] Phytyl_diphosphate + Chlorophyllide_b <=> Diphosphate, Pyrophosphate + [PR010401] Chlorophyll_b  (chloroplast)
   Genes: lcl_NC_048267.1_prot_XP_034595302.1_5319
   KEGG R09067

15. chlorophyllide b reductase d0, EC 1.1.1.294
   NAD+ + 7(1)-Hydroxychlorophyll_a <=> NADH + [PR010401] Chlorophyll_b  (chloroplast)
   Genes: LOC117857330
   KEGG R09069

16. chlorophyllide b reductase d0, EC 1.1.1.294
   NADP+ + 7(1)-Hydroxychlorophyll_a <=> NADPH + [PR010401] Chlorophyll_b  (chloroplast)
   Genes: LOC117857330
   KEGG R09070

17. 7(1)-hydroxychlorophyllide-a,NADPH:oxygen 7(1)-oxidoreductase, EC 1.14.13.122
   NADPH + O2, oxygen + H+, proton + 7(1)-Hydroxychlorophyllide_a => 2 H2O, water + NADP+ + Chlorophyllide_b  (chloroplast)
   Genes: LOC117857915

18. chlorophyllide b reductase d0, EC 1.1.1.294
   NAD+ + 7(1)-Hydroxychlorophyllide_a <=> NADH + H+, proton + Chlorophyllide_b  (chloroplast)
   Genes: LOC117857330
   KEGG R08914

19. chlorophyllide-a oxygenase, EC 1.14.13.122
   2 NADPH + 2 O2, oxygen + 2 H+, proton + Chlorophyllide a => 3 H2O, water + 2 NADP+ + Chlorophyllide_b  (chloroplast)
   Genes: LOC117857915

20. chlorophyllide b reductase d0, EC 1.1.1.294
   NADP+ + 7(1)-Hydroxychlorophyllide_a <=> NADPH + H+, proton + Chlorophyllide_b  (chloroplast)
   Genes: LOC117857330
   KEGG R08915

21. uroporphyrinogen III decarboxylase d0, EC 4.1.1.37
   4 H+, proton + Uroporphyrinogen_III => 4 CO2, carbon dioxide + Coproporphyrinogen_III  (chloroplast)
   Genes: LOC117838253 or LOC117858775
   KEGG R03197

22. coproporphyrinogen III oxidase d0, EC 1.3.3.3
   O2, oxygen + 2 H+, proton + Coproporphyrinogen_III => 2 H2O, water + 2 CO2, carbon dioxide + Protoporphyrinogen_IX  (chloroplast)
   Genes: LOC117863526 or lcl_NC_048269.1_prot_XP_034603185.1_2762
   KEGG R03220

23. protoporphyrinogen-IX:oxygen oxidoreductase, EC 1.3.3.4
   3 O2, oxygen + Protoporphyrinogen_IX => 3 Hydrogen peroxide + Protoporphyrin  (chloroplast)
   Genes: LOC117858503

24. protoheme ferro-lyase (protoporphyrin-forming), EC 4.98.1.1
   Protoporphyrin + Fe2+ <=> 2 H+, proton + Heme  (chloroplast)
   Genes: lcl_NC_048263.1_prot_XP_034596965.1_2311

25. magnesium-protoporphyrin IX monomethyl ester (oxidative) cyclase, EC 1.14.13.81
   NADPH + O2, oxygen + H+, proton + Magnesium protoporphyrin monomethyl ester => H2O, water + NADP+ + 13(1)-Hydroxy-magnesium-protoporphyrin IX 13-monomethyl ester  (chloroplast)
   Genes: LOC117859246 or lcl_NC_048267.1_prot_XP_034598350.1_442
   KEGG R06265

26. magnesium-protoporphyrin IX monomethyl ester (oxidative) cyclase, EC 1.14.13.81
   NADPH + O2, oxygen + H+, proton + 13(1)-Hydroxy-magnesium-protoporphyrin IX 13-monomethyl ester => 2 H2O, water + NADP+ + 13(1)-Oxo-magnesium-protoporphyrin IX 13-monomethyl ester  (chloroplast)
   Genes: LOC117859246 or lcl_NC_048267.1_prot_XP_034598350.1_442
   KEGG R06266

27. magnesium-protoporphyrin IX monomethyl ester (oxidative) cyclase, EC 1.14.13.81
   NADPH + O2, oxygen + 13(1)-Oxo-magnesium-protoporphyrin IX 13-monomethyl ester => 2 H2O, water + NADP+ + Divinylprotochlorophyllide  (chloroplast)
   Genes: LOC117859246 or lcl_NC_048267.1_prot_XP_034598350.1_442
   KEGG R06267

28. S-adenosyl-L-methionine:magnesium-protoporphyrin-IX O-methyltransferase, EC 2.1.1.11
   S-Adenosylmethionine + Magnesium_protoporphyrin <=> Adenosylhomocysteine + Magnesium protoporphyrin monomethyl ester  (chloroplast)
   Genes: LOC117853906

29. glutamate-tRNA synthetase, EC 6.1.1.17
   Adenosine 5-triphosphate + Glutamate + tRNA(Glu) => Diphosphate, Pyrophosphate + Adenosine 5-monophosphate + L-Glutamyl-tRNA(Glu)  (chloroplast)
   Genes: LOC117862550
   KEGG R05578

Genes: LOC117847001, lcl_NC_048265.1_prot_XP_034584024.1_2192, LOC117858503, LOC117838347, LOC117849439, LOC117838070, LOC117853906, LOC117857915, LOC117862550, LOC117852193, lcl_NC_048266.1_prot_XP_034590070.1_2990, LOC117848872, LOC117840093, LOC117840410, LOC117838253, LOC117858775, LOC117863526, lcl_NC_048269.1_prot_XP_034603185.1_2762, lcl_NC_048271.1_prot_XP_034574691.1_439, lcl_NC_048269.1_prot_XP_034605314.1_3490, lcl_NC_048269.1_prot_XP_034605315.1_3489, lcl_NC_048269.1_prot_XP_034603673.1_2595, LOC117859246, lcl_NC_048267.1_prot_XP_034598350.1_442, lcl_NC_048267.1_prot_XP_034595302.1_5319, LOC117857330, LOC117860328, lcl_NC_048268.1_prot_XP_034599490.1_1631, LOC117833202, LOC117865720, lcl_NC_048263.1_prot_XP_034596965.1_2311